N-acetylneuraminate and N-acetylmannosamine degradation II in Stanieria cyanosphaera
Subsystem of Stanieria-Cyanosphaera (paromita98/RECONSTRUCTION-OF-GENOME-SCALE-METABOLIC-MODEL), a genome-scale metabolic model of Stanieria cyanosphaera. It holds 6 reactions and 1 gene.

reaction | equation | compartment | EC | gene rule | PMID
rxn00897_c0: N-acetyl-D-glucosamine 2-epimerase | N-Acetyl-D-glucosamine ⇌ N-Acetyl-D-mannosamine | cytosol | 5.1.3.8 | NC_019748_1_1210969_1209125 | -
rxn01322_c0: N-Acetylneuraminate pyruvate-lyase (N-acetyl-D-mannosamine-forming) | Neu5Ac ⇌ Pyruvate + N-Acetyl-D-mannosamine | cytosol | 4.1.3.3 | - | -
rxn15266_c0: N-Acetylneuraminate pyruvate-lyase (N-acetyl-D-mannosamine-forming) | 5-acetamido-3,5-dideoxy-D-glycero-alpha-D-galacto-non-2-ulopyranosonate ⇌ Pyruvate + N-Acetyl-D-mannosamine | cytosol | 4.1.3.3 | - | -
rxn15267_c0: N-Acetylneuraminate pyruvate-lyase (N-acetyl-D-mannosamine-forming) | 5-acetamido-3,5-dideoxy-D-glycero-beta-D-galacto-non-2-ulopyranosonate ⇌ Pyruvate + N-Acetyl-D-mannosamine | cytosol | 4.1.3.3 | - | -
rxn15161_c0: N-acetyl-D-glucosamine 2-epimerase | N-Acetyl-beta-D-glucosamine ⇌ N-Acetyl-D-mannosamine | cytosol | 5.1.3.8 | NC_019748_1_1210969_1209125 | -
rxn06208_c0: N-Acyl-D-glucosamine 2-epimerase | N-Acyl-D-glucosamine ⇌ N-Acyl-D-mannosamine | cytosol | 5.1.3.8 | NC_019748_1_1210969_1209125 | -